One subsystem of GCA_009680455.1 (dienerlab/2026_strain_course), a genome-scale metabolic model of an organism or community that the file does not name: 5 reactions and 5 genes.

1. hydrogen-carbonate:L-glutamine amido-ligase (ADP-forming, carbamate-phosphorylating), EC 6.3.5.5
   H2O + 2 ATP + L-Glutamine + H2CO3 => Phosphate + 2 H+ + 2 ADP + L-Glutamate + Carbamoylphosphate  (cytosol)
   Genes: WKRD01000003_1_259 and WKRD01000003_1_260

2. Carbamoyl-phosphate:L-ornithine carbamoyltransferase, EC 2.1.3.3
   Carbamoylphosphate + Ornithine => Phosphate + H+ + Citrulline  (cytosol)
   Genes: WKRD01000006_1_61

3. L-Citrulline:L-aspartate ligase (AMP-forming), EC 6.3.4.5
   ATP + L-Aspartate + Citrulline => PPi + 2 H+ + AMP + L-Argininosuccinate  (cytosol)
   Genes: WKRD01000010_1_1

4. 2-(Nomega-L-arginino)succinate arginine-lyase (fumarate-forming), EC 4.3.2.1
   L-Argininosuccinate <=> Fumarate + L-Arginine  (cytosol)
   Genes: WKRD01000007_1_117

5. rxn07456, EC 6.3.5.5
   NH3 + 2 ATP + H2CO3 => Phosphate + 2 H+ + 2 ADP + Carbamoylphosphate  (cytosol)
   Genes: WKRD01000003_1_259 and WKRD01000003_1_260

Subsystem: L-arginine biosynthesis IV (archaebacteria)